1262830.0 (lanl/friendlyNets): Exchange and demand reactions
Organism: Clostridium sp. CAG:632
60 reactions.

Boundary reactions, extracellular space, both ways: L-methionine R-oxide; Pb; PPi; H+; Salicin; L-Proline; Na+; Cd2+; GLUM; D-Fructose; Ca2+; Cu2+; D-Mannitol; NH3; Maltose; K+; Nicotinamide ribonucleotide; Phosphate; L-Methionine; Sucrose; Dulcose; Spermidine; D-Methionine; N-Acetyl-D-glucosamine; Ursin; Putrescine; Sorbitol; D-Mannose; Fe2+; Formate; Co2+; L-Methionine S-oxide; Hg2+; D-Glucose; TRHL; Mg; BIOT; Uracil; Thiamin; H2O; fe3; O2; CO2.

Boundary reactions, cytosol, leaves the system: Biomass; glycogen(n-1); S-Adenosyl-4-methylthio-2-oxobutanoate.

Boundary reactions, extracellular space, enters the system: Mn2+; Ciliatine; Folate; Riboflavin; L-Tryptophan; Zn2+; 8-Amino-7-oxononanoate; Heme; Dephospho-CoA; Cl-; Deoxyguanosine; S-Adenosyl-L-methionine; 1,2-Diacyl-sn-glycerol dioctadecanoyl.

Boundary reactions, extracellular space, leaves the system: 7-8-Diaminononanoate.